modelKMX_hLF (edkerk/pcSecYeastSpecies): Reactions with no subsystem (part 42 of 113)
Organism: an organism or community that the file does not name
17128 reactions and 738 genes.

- 27 ATP + 27 H2O + KLMA 20691 sp => 27 H+ + 27 ADP + 27 phosphate + 2 L-glycine + 4 L-serine + 3 L-alanine + L-arginine + L-tryptophan + 2 L-methionine + L-leucine + 3 L-valine + L-lysine + 2 L-phenylalanine + L-tyrosine in the cytoplasm. r_KLMA_20691_SP_degradation, no gene assigned.
- 27 ATP + 27 H2O + KLMA 20731 sp => 27 H+ + 27 ADP + 27 phosphate + 3 L-glycine + L-serine + L-glutamate + 4 L-glutamine + 2 L-aspartate + L-methionine + L-leucine + L-isoleucine + L-lysine + 3 L-proline + 2 L-phenylalanine + L-tyrosine in the cytoplasm. r_KLMA_20731_SP_degradation, no gene assigned.
- 27 ATP + 27 H2O + KLMA 20766 sp => 27 H+ + 27 ADP + 27 phosphate + 4 L-glycine + 2 L-serine + L-aspartate + 2 L-asparagine + 6 L-threonine + L-methionine + L-leucine + L-valine + L-isoleucine + L-proline + L-phenylalanine in the cytoplasm. r_KLMA_20766_SP_degradation, no gene assigned.
- 474 ATP + 474 H2O + KLMA 20774 subunit => 474 H+ + 474 ADP + 474 phosphate + 32 L-glycine + 26 L-serine + 24 L-glutamate + 13 L-glutamine + 22 L-aspartate + 19 L-alanine + 10 L-asparagine + 24 L-arginine + 18 L-threonine + 4 L-cysteine + 5 L-tryptophan + 5 L-methionine + 37 L-leucine + 22 L-valine + 20 L-isoleucine + 23 L-lysine + 19 L-proline + 8 L-histidine + 15 L-phenylalanine + 20 L-tyrosine in the cytoplasm. r_KLMA_20774_subunit_degradation, no gene assigned.
- 27 ATP + 27 H2O + KLMA 20779 sp => 27 H+ + 27 ADP + 27 phosphate + 3 L-glycine + L-alanine + L-threonine + 3 L-cysteine + 2 L-methionine + L-leucine + 3 L-valine + L-isoleucine + L-lysine + 4 L-proline + L-tyrosine in the cytoplasm. r_KLMA_20779_SP_degradation, no gene assigned.
- 27 ATP + 27 H2O + KLMA 20795 sp => 27 H+ + 27 ADP + 27 phosphate + 2 L-glycine + 2 L-serine + L-glutamate + 2 L-glutamine + 3 L-alanine + 2 L-methionine + L-leucine + 2 L-valine + 2 L-lysine + L-proline + 2 L-phenylalanine + L-tyrosine in the cytoplasm. r_KLMA_20795_SP_degradation, no gene assigned.
- 27 ATP + 27 H2O + KLMA 20798 sp => 27 H+ + 27 ADP + 27 phosphate + L-glutamine + L-aspartate + L-alanine + 2 L-asparagine + 3 L-arginine + 3 L-threonine + L-methionine + L-leucine + L-valine + L-isoleucine + 3 L-lysine + 2 L-phenylalanine + L-tyrosine in the cytoplasm. r_KLMA_20798_SP_degradation, no gene assigned.
- 1055 ATP + 1055 H2O + KLMA 20808 subunit => 1055 H+ + 1055 ADP + 1055 phosphate + 35 L-glycine + 72 L-serine + 61 L-glutamate + 38 L-glutamine + 65 L-aspartate + 49 L-alanine + 47 L-asparagine + 35 L-arginine + 40 L-threonine + 6 L-cysteine + 4 L-tryptophan + 15 L-methionine + 100 L-leucine + 50 L-valine + 45 L-isoleucine + 73 L-lysine + 22 L-proline + 7 L-histidine + 31 L-phenylalanine + 18 L-tyrosine in the cytoplasm. r_KLMA_20808_subunit_degradation, no gene assigned.
- 731 ATP + 731 H2O + KLMA 20817 subunit => 731 H+ + 731 ADP + 731 phosphate + 23 L-glycine + 58 L-serine + 29 L-glutamate + 16 L-glutamine + 37 L-aspartate + 9 L-alanine + 35 L-asparagine + 27 L-arginine + 29 L-threonine + 3 L-cysteine + 4 L-tryptophan + 6 L-methionine + 75 L-leucine + 35 L-valine + 49 L-isoleucine + 45 L-lysine + 27 L-proline + 16 L-histidine + 17 L-phenylalanine + 24 L-tyrosine in the cytoplasm. r_KLMA_20817_subunit_degradation, no gene assigned.
- 27 ATP + 27 H2O + KLMA 20826 sp => 27 H+ + 27 ADP + 27 phosphate + 2 L-glycine + 4 L-serine + L-alanine + 2 L-arginine + 2 L-threonine + L-methionine + L-leucine + L-isoleucine + 2 L-lysine + L-proline + L-histidine + 2 L-phenylalanine + L-tyrosine in the cytoplasm. r_KLMA_20826_SP_degradation, no gene assigned.
- 20 ATP + 20 H2O + KLMA 20829 sp => 20 H+ + 20 ADP + 20 phosphate + L-glycine + L-glutamine + 2 L-alanine + 2 L-threonine + L-methionine + 4 L-leucine + 2 L-valine + L-isoleucine + L-lysine + L-tyrosine in the cytoplasm. r_KLMA_20829_SP_degradation, no gene assigned.
- 27 ATP + 27 H2O + KLMA 20833 sp => 27 H+ + 27 ADP + 27 phosphate + 2 L-glycine + 7 L-serine + L-glutamine + L-aspartate + 3 L-alanine + L-methionine + 2 L-leucine + L-valine + 2 L-lysine + L-histidine in the cytoplasm. r_KLMA_20833_SP_degradation, no gene assigned.
- 27 ATP + 27 H2O + KLMA 30001 sp => 27 H+ + 27 ADP + 27 phosphate + L-glycine + 5 L-serine + 5 L-glutamate + L-glutamine + 2 L-alanine + 2 L-asparagine + L-methionine + L-leucine + L-valine + L-lysine + L-phenylalanine in the cytoplasm. r_KLMA_30001_SP_degradation, no gene assigned.
- 731 ATP + 731 H2O + KLMA 30013 subunit => 731 H+ + 731 ADP + 731 phosphate + 36 L-glycine + 34 L-serine + 41 L-glutamate + 21 L-glutamine + 31 L-aspartate + 38 L-alanine + 30 L-asparagine + 24 L-arginine + 30 L-threonine + 4 L-cysteine + 5 L-tryptophan + 14 L-methionine + 62 L-leucine + 35 L-valine + 30 L-isoleucine + 49 L-lysine + 21 L-proline + 13 L-histidine + 26 L-phenylalanine + 20 L-tyrosine in the cytoplasm. r_KLMA_30013_subunit_degradation, no gene assigned.
- 27 ATP + 27 H2O + KLMA 30019 sp => 27 H+ + 27 ADP + 27 phosphate + 5 L-glycine + 2 L-serine + L-glutamate + L-glutamine + 4 L-alanine + 2 L-threonine + L-methionine + L-leucine + L-valine + 2 L-isoleucine + L-lysine in the cytoplasm. r_KLMA_30019_SP_degradation, no gene assigned.
- 27 ATP + 27 H2O + KLMA 30028 sp => 27 H+ + 27 ADP + 27 phosphate + L-glycine + 2 L-serine + L-glutamate + 2 L-glutamine + L-aspartate + 2 L-arginine + L-cysteine + L-methionine + 4 L-leucine + 2 L-valine + 3 L-lysine + L-proline in the cytoplasm. r_KLMA_30028_SP_degradation, no gene assigned.
- 27 ATP + 27 H2O + KLMA 30031 sp => 27 H+ + 27 ADP + 27 phosphate + L-glycine + 3 L-alanine + L-asparagine + 2 L-arginine + 2 L-threonine + L-tryptophan + L-methionine + L-leucine + L-valine + 3 L-isoleucine + 3 L-lysine + L-proline + L-phenylalanine in the cytoplasm. r_KLMA_30031_SP_degradation, no gene assigned.
- 27 ATP + 27 H2O + KLMA 30034 sp => 27 H+ + 27 ADP + 27 phosphate + 2 L-serine + 3 L-glutamine + L-aspartate + 2 L-asparagine + L-arginine + L-threonine + 2 L-cysteine + L-tryptophan + 2 L-methionine + 2 L-leucine + L-isoleucine + 3 L-lysine in the cytoplasm. r_KLMA_30034_SP_degradation, no gene assigned.
- 27 ATP + 27 H2O + KLMA 30035 sp => 27 H+ + 27 ADP + 27 phosphate + 4 L-serine + L-glutamate + 2 L-glutamine + 3 L-aspartate + L-alanine + L-cysteine + L-methionine + 2 L-leucine + 2 L-valine + L-isoleucine + L-lysine + L-phenylalanine + L-tyrosine in the cytoplasm. r_KLMA_30035_SP_degradation, no gene assigned.
- 27 ATP + 27 H2O + KLMA 30063 sp => 27 H+ + 27 ADP + 27 phosphate + 2 L-glycine + 3 L-serine + L-glutamate + L-glutamine + 5 L-arginine + 2 L-threonine + L-methionine + L-leucine + 2 L-isoleucine + 2 L-lysine + L-proline in the cytoplasm. r_KLMA_30063_SP_degradation, no gene assigned.
- 562 ATP + 562 H2O + KLMA 30089 subunit => 562 H+ + 562 ADP + 562 phosphate + 33 L-glycine + 48 L-serine + 17 L-glutamate + 9 L-glutamine + 18 L-aspartate + 16 L-alanine + 30 L-asparagine + 26 L-arginine + 15 L-threonine + 3 L-cysteine + 12 L-tryptophan + 12 L-methionine + 35 L-leucine + 25 L-valine + 23 L-isoleucine + 23 L-lysine + 23 L-proline + 17 L-histidine + 31 L-phenylalanine + 18 L-tyrosine in the cytoplasm. r_KLMA_30089_subunit_degradation, no gene assigned.
- 27 ATP + 27 H2O + KLMA 30093 sp => 27 H+ + 27 ADP + 27 phosphate + 2 L-serine + 3 L-glutamate + L-glutamine + 2 L-alanine + L-asparagine + L-threonine + L-methionine + L-valine + 5 L-lysine + L-proline + 2 L-histidine + L-phenylalanine in the cytoplasm. r_KLMA_30093_SP_degradation, no gene assigned.
- 910 ATP + 910 H2O + KLMA 30105 subunit => 910 H+ + 910 ADP + 910 phosphate + 54 L-glycine + 43 L-serine + 38 L-glutamate + 36 L-glutamine + 33 L-aspartate + 68 L-alanine + 30 L-asparagine + 33 L-arginine + 42 L-threonine + 2 L-cysteine + 7 L-tryptophan + 21 L-methionine + 56 L-leucine + 52 L-valine + 43 L-isoleucine + 43 L-lysine + 45 L-proline + 20 L-histidine + 21 L-phenylalanine + 14 L-tyrosine in the cytoplasm. r_KLMA_30105_subunit_degradation, no gene assigned.
- 27 ATP + 27 H2O + KLMA 30107 sp => 27 H+ + 27 ADP + 27 phosphate + L-serine + 3 L-glutamate + 2 L-aspartate + 2 L-alanine + 2 L-threonine + L-methionine + 2 L-leucine + L-valine + 2 L-isoleucine + 2 L-lysine + 2 L-proline + L-tyrosine in the cytoplasm. r_KLMA_30107_SP_degradation, no gene assigned.
- 383 ATP + 383 H2O + KLMA 30148 subunit => 383 H+ + 383 ADP + 383 phosphate + 12 L-glycine + 28 L-serine + 19 L-glutamate + 15 L-glutamine + 14 L-aspartate + 18 L-alanine + 13 L-asparagine + 18 L-arginine + 15 L-threonine + 4 L-cysteine + L-tryptophan + 5 L-methionine + 36 L-leucine + 25 L-valine + 19 L-isoleucine + 14 L-lysine + 18 L-proline + 10 L-histidine + 7 L-phenylalanine + 5 L-tyrosine in the cytoplasm. r_KLMA_30148_subunit_degradation, no gene assigned.
- 26 ATP + 26 H2O + KLMA 30152 sp => 26 H+ + 26 ADP + 26 phosphate + 2 L-glycine + L-glutamine + L-asparagine + L-arginine + L-cysteine + L-methionine + 6 L-leucine + 2 L-valine + L-isoleucine + 3 L-phenylalanine + L-tyrosine in the cytoplasm. r_KLMA_30152_SP_degradation, no gene assigned.
- 27 ATP + 27 H2O + KLMA 30158 sp => 27 H+ + 27 ADP + 27 phosphate + 4 L-serine + 3 L-alanine + L-asparagine + L-methionine + 4 L-leucine + 2 L-valine + 2 L-lysine + L-proline + 2 L-phenylalanine + L-tyrosine in the cytoplasm. r_KLMA_30158_SP_degradation, no gene assigned.
- 27 ATP + 27 H2O + KLMA 30164 sp => 27 H+ + 27 ADP + 27 phosphate + L-glycine + 2 L-serine + 2 L-glutamate + L-glutamine + 2 L-aspartate + 2 L-alanine + 2 L-arginine + L-threonine + L-methionine + L-leucine + L-valine + L-isoleucine + 2 L-lysine + L-histidine + L-phenylalanine in the cytoplasm. r_KLMA_30164_SP_degradation, no gene assigned.
- 752 ATP + 752 H2O + KLMA 30196 subunit => 752 H+ + 752 ADP + 752 phosphate + 29 L-glycine + 42 L-serine + 35 L-glutamate + 22 L-glutamine + 32 L-aspartate + 34 L-alanine + 41 L-asparagine + 26 L-arginine + 30 L-threonine + 9 L-cysteine + 12 L-tryptophan + 11 L-methionine + 50 L-leucine + 23 L-valine + 48 L-isoleucine + 42 L-lysine + 29 L-proline + 15 L-histidine + 22 L-phenylalanine + 28 L-tyrosine in the cytoplasm. r_KLMA_30196_subunit_degradation, no gene assigned.
- 27 ATP + 27 H2O + KLMA 30204 sp => 27 H+ + 27 ADP + 27 phosphate + 3 L-serine + L-glutamate + L-glutamine + 2 L-aspartate + 3 L-alanine + L-asparagine + L-threonine + L-methionine + 2 L-leucine + 3 L-valine + 2 L-lysine + L-proline in the cytoplasm. r_KLMA_30204_SP_degradation, no gene assigned.
- 27 ATP + 27 H2O + KLMA 30221 sp => 27 H+ + 27 ADP + 27 phosphate + 4 L-serine + 2 L-glutamate + L-glutamine + 4 L-arginine + L-methionine + L-leucine + 2 L-valine + L-isoleucine + 2 L-proline + 2 L-phenylalanine + L-tyrosine in the cytoplasm. r_KLMA_30221_SP_degradation, no gene assigned.
- 568 ATP + 568 H2O + KLMA 30224 subunit => 568 H+ + 568 ADP + 568 phosphate + 21 L-glycine + 53 L-serine + 21 L-glutamate + 26 L-glutamine + 18 L-aspartate + 22 L-alanine + 23 L-asparagine + 23 L-arginine + 26 L-threonine + 2 L-cysteine + 5 L-tryptophan + 11 L-methionine + 43 L-leucine + 25 L-valine + 21 L-isoleucine + 35 L-lysine + 25 L-proline + 11 L-histidine + 17 L-phenylalanine + 10 L-tyrosine in the cytoplasm. r_KLMA_30224_subunit_degradation, no gene assigned.
- 27 ATP + 27 H2O + KLMA 30233 sp => 27 H+ + 27 ADP + 27 phosphate + L-glycine + 5 L-serine + L-glutamate + L-glutamine + 2 L-aspartate + 2 L-asparagine + 3 L-arginine + L-methionine + 2 L-leucine + 2 L-valine + L-lysine in the cytoplasm. r_KLMA_30233_SP_degradation, no gene assigned.
- 27 ATP + 27 H2O + KLMA 30234 sp => 27 H+ + 27 ADP + 27 phosphate + 2 L-glycine + 4 L-serine + L-glutamate + 3 L-aspartate + 2 L-alanine + 3 L-threonine + L-methionine + L-leucine + 2 L-isoleucine + 2 L-proline in the cytoplasm. r_KLMA_30234_SP_degradation, no gene assigned.
- 375 ATP + 375 H2O + KLMA 30243 subunit => 375 H+ + 375 ADP + 375 phosphate + 20 L-glycine + 15 L-serine + 20 L-glutamate + 6 L-glutamine + 17 L-aspartate + 18 L-alanine + 20 L-asparagine + 16 L-arginine + 27 L-threonine + 5 L-cysteine + 4 L-tryptophan + 8 L-methionine + 26 L-leucine + 17 L-valine + 16 L-isoleucine + 19 L-lysine + 6 L-proline + 11 L-histidine + 9 L-phenylalanine + 10 L-tyrosine in the cytoplasm. r_KLMA_30243_subunit_degradation, no gene assigned.
- 27 ATP + 27 H2O + KLMA 30247 sp => 27 H+ + 27 ADP + 27 phosphate + L-glycine + L-serine + 3 L-aspartate + 4 L-alanine + L-asparagine + L-methionine + 2 L-leucine + L-isoleucine + 2 L-lysine + L-proline + L-histidine + L-phenylalanine + 2 L-tyrosine in the cytoplasm. r_KLMA_30247_SP_degradation, no gene assigned.
- 27 ATP + 27 H2O + KLMA 30267 sp => 27 H+ + 27 ADP + 27 phosphate + L-glycine + 2 L-serine + 2 L-glutamine + 5 L-alanine + L-arginine + L-threonine + L-methionine + 2 L-valine + 3 L-lysine + 2 L-phenylalanine + L-tyrosine in the cytoplasm. r_KLMA_30267_SP_degradation, no gene assigned.
- 27 ATP + 27 H2O + KLMA 30269 sp => 27 H+ + 27 ADP + 27 phosphate + 2 L-glycine + 5 L-serine + L-glutamine + L-aspartate + 3 L-alanine + L-arginine + L-methionine + 3 L-valine + 3 L-lysine + L-histidine in the cytoplasm. r_KLMA_30269_SP_degradation, no gene assigned.
- 27 ATP + 27 H2O + KLMA 30274 sp => 27 H+ + 27 ADP + 27 phosphate + L-serine + 2 L-arginine + L-cysteine + L-methionine + 6 L-leucine + 2 L-valine + 2 L-isoleucine + L-histidine + 2 L-phenylalanine + 3 L-tyrosine in the cytoplasm. r_KLMA_30274_SP_degradation, no gene assigned.
- 27 ATP + 27 H2O + KLMA 30276 sp => 27 H+ + 27 ADP + 27 phosphate + 2 L-glycine + L-serine + 3 L-glutamate + L-glutamine + 2 L-aspartate + L-asparagine + L-methionine + 2 L-leucine + L-valine + 2 L-lysine + 2 L-proline + 3 L-histidine in the cytoplasm. r_KLMA_30276_SP_degradation, no gene assigned.
- 27 ATP + 27 H2O + KLMA 30281 sp => 27 H+ + 27 ADP + 27 phosphate + L-glycine + L-serine + 2 L-alanine + 2 L-asparagine + 2 L-arginine + L-threonine + 2 L-methionine + 3 L-leucine + 2 L-valine + 2 L-isoleucine + L-histidine + L-phenylalanine + L-tyrosine in the cytoplasm. r_KLMA_30281_SP_degradation, no gene assigned.
- 295 ATP + 295 H2O + KLMA 30292 subunit => 295 H+ + 295 ADP + 295 phosphate + 17 L-glycine + 21 L-serine + 14 L-glutamate + 9 L-glutamine + 14 L-aspartate + 9 L-alanine + 5 L-asparagine + 10 L-arginine + 11 L-threonine + L-cysteine + 2 L-tryptophan + 3 L-methionine + 32 L-leucine + 14 L-valine + 16 L-isoleucine + 19 L-lysine + 15 L-proline + 4 L-histidine + 4 L-phenylalanine + 8 L-tyrosine in the cytoplasm. r_KLMA_30292_subunit_degradation, no gene assigned.
- 2034 ATP + 2034 H2O + KLMA 30300 subunit => 2034 H+ + 2034 ADP + 2034 phosphate + 99 L-glycine + 132 L-serine + 151 L-glutamate + 52 L-glutamine + 112 L-aspartate + 89 L-alanine + 87 L-asparagine + 103 L-arginine + 74 L-threonine + 5 L-cysteine + 19 L-tryptophan + 34 L-methionine + 134 L-leucine + 74 L-valine + 72 L-isoleucine + 138 L-lysine + 58 L-proline + 35 L-histidine + 55 L-phenylalanine + 43 L-tyrosine in the cytoplasm. r_KLMA_30300_subunit_degradation, no gene assigned.
- 27 ATP + 27 H2O + KLMA 30302 sp => 27 H+ + 27 ADP + 27 phosphate + L-glycine + L-serine + 3 L-glutamate + L-glutamine + L-aspartate + 2 L-alanine + 2 L-asparagine + 3 L-arginine + 2 L-methionine + L-valine + 2 L-isoleucine + L-lysine + L-histidine in the cytoplasm. r_KLMA_30302_SP_degradation, no gene assigned.
- 27 ATP + 27 H2O + KLMA 30305 sp => 27 H+ + 27 ADP + 27 phosphate + 4 L-glycine + L-glutamate + L-glutamine + 4 L-alanine + L-methionine + 2 L-leucine + 4 L-valine + L-isoleucine + 2 L-proline + L-tyrosine in the cytoplasm. r_KLMA_30305_SP_degradation, no gene assigned.
- 1014 ATP + 1014 H2O + KLMA 30312 subunit => 1014 H+ + 1014 ADP + 1014 phosphate + 73 L-glycine + 41 L-serine + 43 L-glutamate + 21 L-glutamine + 48 L-aspartate + 69 L-alanine + 44 L-asparagine + 30 L-arginine + 53 L-threonine + 7 L-cysteine + 10 L-tryptophan + 16 L-methionine + 63 L-leucine + 46 L-valine + 49 L-isoleucine + 58 L-lysine + 40 L-proline + 17 L-histidine + 32 L-phenylalanine + 21 L-tyrosine in the cytoplasm. r_KLMA_30312_subunit_degradation, no gene assigned.
- 599 ATP + 599 H2O + KLMA 30325 subunit => 599 H+ + 599 ADP + 599 phosphate + 26 L-glycine + 36 L-serine + 20 L-glutamate + 28 L-glutamine + 26 L-aspartate + 25 L-alanine + 26 L-asparagine + 20 L-arginine + 30 L-threonine + 7 L-cysteine + 3 L-tryptophan + 10 L-methionine + 52 L-leucine + 35 L-valine + 26 L-isoleucine + 26 L-lysine + 20 L-proline + 13 L-histidine + 18 L-phenylalanine + 15 L-tyrosine in the cytoplasm. r_KLMA_30325_subunit_degradation, no gene assigned.
- 27 ATP + 27 H2O + KLMA 30349 sp => 27 H+ + 27 ADP + 27 phosphate + 2 L-glycine + L-serine + L-aspartate + 2 L-asparagine + 3 L-arginine + L-tryptophan + L-methionine + 4 L-leucine + 3 L-valine + 3 L-isoleucine in the cytoplasm. r_KLMA_30349_SP_degradation, no gene assigned.
- 27 ATP + 27 H2O + KLMA 30357 sp => 27 H+ + 27 ADP + 27 phosphate + 2 L-glutamate + L-glutamine + L-aspartate + 2 L-asparagine + L-arginine + 2 L-threonine + L-cysteine + L-methionine + 4 L-leucine + L-valine + L-isoleucine + 2 L-lysine + 2 L-tyrosine in the cytoplasm. r_KLMA_30357_SP_degradation, no gene assigned.
- 27 ATP + 27 H2O + KLMA 30378 sp => 27 H+ + 27 ADP + 27 phosphate + L-glycine + L-serine + L-glutamate + 2 L-glutamine + L-alanine + 2 L-threonine + L-methionine + 5 L-leucine + 3 L-valine + L-isoleucine + 2 L-lysine + L-phenylalanine in the cytoplasm. r_KLMA_30378_SP_degradation, no gene assigned.
- 27 ATP + 27 H2O + KLMA 30412 sp => 27 H+ + 27 ADP + 27 phosphate + 2 L-glycine + 2 L-serine + 2 L-aspartate + 2 L-alanine + 2 L-arginine + L-methionine + L-leucine + L-isoleucine + 3 L-lysine + 4 L-phenylalanine + L-tyrosine in the cytoplasm. r_KLMA_30412_SP_degradation, no gene assigned.
- 747 ATP + 747 H2O + KLMA 30424 subunit => 747 H+ + 747 ADP + 747 phosphate + 45 L-glycine + 43 L-serine + 34 L-glutamate + 21 L-glutamine + 27 L-aspartate + 47 L-alanine + 35 L-asparagine + 20 L-arginine + 29 L-threonine + 5 L-cysteine + 5 L-tryptophan + 6 L-methionine + 51 L-leucine + 40 L-valine + 31 L-isoleucine + 39 L-lysine + 29 L-proline + 10 L-histidine + 28 L-phenylalanine + 31 L-tyrosine in the cytoplasm. r_KLMA_30424_subunit_degradation, no gene assigned.
- 27 ATP + 27 H2O + KLMA 30430 sp => 27 H+ + 27 ADP + 27 phosphate + L-glycine + 3 L-serine + 2 L-glutamine + 3 L-aspartate + L-alanine + L-asparagine + L-arginine + L-threonine + L-methionine + 2 L-leucine + L-valine + L-isoleucine + L-lysine + L-phenylalanine + L-tyrosine in the cytoplasm. r_KLMA_30430_SP_degradation, no gene assigned.
- 27 ATP + 27 H2O + KLMA 30456 sp => 27 H+ + 27 ADP + 27 phosphate + L-serine + L-glutamate + L-glutamine + 2 L-aspartate + L-asparagine + 4 L-threonine + L-tryptophan + L-methionine + L-leucine + 2 L-valine + 2 L-proline + 2 L-phenylalanine + 2 L-tyrosine in the cytoplasm. r_KLMA_30456_SP_degradation, no gene assigned.
- 27 ATP + 27 H2O + KLMA 30505 sp => 27 H+ + 27 ADP + 27 phosphate + 2 L-serine + 2 L-alanine + L-asparagine + 2 L-arginine + 3 L-threonine + L-methionine + 2 L-leucine + L-valine + 4 L-lysine + 2 L-proline + L-tyrosine in the cytoplasm. r_KLMA_30505_SP_degradation, no gene assigned.
- 916 ATP + 916 H2O + KLMA 30527 subunit => 916 H+ + 916 ADP + 916 phosphate + 61 L-glycine + 58 L-serine + 44 L-glutamate + 22 L-glutamine + 34 L-aspartate + 63 L-alanine + 40 L-asparagine + 22 L-arginine + 38 L-threonine + 10 L-cysteine + 9 L-tryptophan + 13 L-methionine + 60 L-leucine + 53 L-valine + 48 L-isoleucine + 49 L-lysine + 34 L-proline + 11 L-histidine + 18 L-phenylalanine + 19 L-tyrosine in the cytoplasm. r_KLMA_30527_subunit_degradation, no gene assigned.
- 742 ATP + 742 H2O + KLMA 30530 subunit => 742 H+ + 742 ADP + 742 phosphate + 40 L-glycine + 45 L-serine + 33 L-glutamate + 19 L-glutamine + 30 L-aspartate + 64 L-alanine + 27 L-asparagine + 26 L-arginine + 24 L-threonine + 6 L-cysteine + 5 L-tryptophan + 17 L-methionine + 51 L-leucine + 38 L-valine + 30 L-isoleucine + 34 L-lysine + 26 L-proline + 22 L-histidine + 18 L-phenylalanine + 17 L-tyrosine in the cytoplasm. r_KLMA_30530_subunit_degradation, no gene assigned.
- 27 ATP + 27 H2O + KLMA 30539 sp => 27 H+ + 27 ADP + 27 phosphate + L-glycine + L-serine + 2 L-glutamate + L-glutamine + L-alanine + 2 L-asparagine + L-arginine + L-threonine + L-methionine + L-leucine + L-valine + 3 L-lysine + 2 L-proline + 3 L-tyrosine in the cytoplasm. r_KLMA_30539_SP_degradation, no gene assigned.
- 27 ATP + 27 H2O + KLMA 30545 sp => 27 H+ + 27 ADP + 27 phosphate + 2 L-serine + 4 L-glutamine + 2 L-alanine + 3 L-asparagine + 2 L-threonine + 2 L-methionine + 2 L-valine + 2 L-lysine + L-proline + L-tyrosine in the cytoplasm. r_KLMA_30545_SP_degradation, no gene assigned.
- 27 ATP + 27 H2O + KLMA 30617 sp => 27 H+ + 27 ADP + 27 phosphate + L-glycine + 2 L-glutamate + L-aspartate + L-alanine + L-asparagine + L-arginine + L-cysteine + L-methionine + L-leucine + 5 L-valine + 2 L-lysine + 4 L-phenylalanine in the cytoplasm. r_KLMA_30617_SP_degradation, no gene assigned.
- 521 ATP + 521 H2O + KLMA 30631 subunit => 521 H+ + 521 ADP + 521 phosphate + 34 L-glycine + 25 L-serine + 31 L-glutamate + 14 L-glutamine + 17 L-aspartate + 37 L-alanine + 20 L-asparagine + 24 L-arginine + 25 L-threonine + 2 L-cysteine + 7 L-tryptophan + 8 L-methionine + 35 L-leucine + 27 L-valine + 15 L-isoleucine + 28 L-lysine + 15 L-proline + 5 L-histidine + 15 L-phenylalanine + 18 L-tyrosine in the cytoplasm. r_KLMA_30631_subunit_degradation, no gene assigned.
- 484 ATP + 484 H2O + KLMA 30640 subunit => 484 H+ + 484 ADP + 484 phosphate + 37 L-glycine + 28 L-serine + 15 L-glutamate + 8 L-glutamine + 23 L-aspartate + 29 L-alanine + 18 L-asparagine + 13 L-arginine + 18 L-threonine + 7 L-cysteine + 7 L-tryptophan + 3 L-methionine + 35 L-leucine + 26 L-valine + 17 L-isoleucine + 28 L-lysine + 20 L-proline + 11 L-histidine + 13 L-phenylalanine + 18 L-tyrosine in the cytoplasm. r_KLMA_30640_subunit_degradation, no gene assigned.
- 865 ATP + 865 H2O + KLMA 30654 subunit => 865 H+ + 865 ADP + 865 phosphate + 28 L-glycine + 62 L-serine + 37 L-glutamate + 41 L-glutamine + 34 L-aspartate + 47 L-alanine + 34 L-asparagine + 26 L-arginine + 38 L-threonine + 6 L-cysteine + 10 L-tryptophan + 15 L-methionine + 57 L-leucine + 37 L-valine + 31 L-isoleucine + 40 L-lysine + 30 L-proline + 17 L-histidine + 38 L-phenylalanine + 39 L-tyrosine in the cytoplasm. r_KLMA_30654_subunit_degradation, no gene assigned.
- 770 ATP + 770 H2O + KLMA 30672 subunit => 770 H+ + 770 ADP + 770 phosphate + 51 L-glycine + 61 L-serine + 23 L-glutamate + 11 L-glutamine + 28 L-aspartate + 50 L-alanine + 25 L-asparagine + 22 L-arginine + 32 L-threonine + 7 L-cysteine + 12 L-tryptophan + 16 L-methionine + 50 L-leucine + 30 L-valine + 44 L-isoleucine + 32 L-lysine + 20 L-proline + 9 L-histidine + 46 L-phenylalanine + 25 L-tyrosine in the cytoplasm. r_KLMA_30672_subunit_degradation, no gene assigned.
- 378 ATP + 378 H2O + KLMA 30679 subunit => 378 H+ + 378 ADP + 378 phosphate + 12 L-glycine + 18 L-serine + 21 L-glutamate + 12 L-glutamine + 24 L-aspartate + 19 L-alanine + 13 L-asparagine + 18 L-arginine + 13 L-threonine + 5 L-cysteine + L-tryptophan + 6 L-methionine + 33 L-leucine + 10 L-valine + 20 L-isoleucine + 22 L-lysine + 12 L-proline + 6 L-histidine + 13 L-phenylalanine + 14 L-tyrosine in the cytoplasm. r_KLMA_30679_subunit_degradation, no gene assigned.
- 673 ATP + 673 H2O + KLMA 30695 subunit => 673 H+ + 673 ADP + 673 phosphate + 42 L-glycine + 37 L-serine + 36 L-glutamate + 9 L-glutamine + 38 L-aspartate + 36 L-alanine + 20 L-asparagine + 21 L-arginine + 21 L-threonine + 5 L-cysteine + 6 L-tryptophan + 12 L-methionine + 47 L-leucine + 34 L-valine + 36 L-isoleucine + 41 L-lysine + 26 L-proline + 10 L-histidine + 21 L-phenylalanine + 21 L-tyrosine in the cytoplasm. r_KLMA_30695_subunit_degradation, no gene assigned.
- 834 ATP + 834 H2O + KLMA 30722 subunit => 834 H+ + 834 ADP + 834 phosphate + 42 L-glycine + 50 L-serine + 32 L-glutamate + 23 L-glutamine + 34 L-aspartate + 53 L-alanine + 25 L-asparagine + 30 L-arginine + 46 L-threonine + 5 L-cysteine + 8 L-tryptophan + 18 L-methionine + 63 L-leucine + 52 L-valine + 32 L-isoleucine + 46 L-lysine + 29 L-proline + 10 L-histidine + 19 L-phenylalanine + 26 L-tyrosine in the cytoplasm. r_KLMA_30722_subunit_degradation, no gene assigned.
- 31 ATP + 31 H2O + KLMA 40003 sp => 31 H+ + 31 ADP + 31 phosphate + 4 L-glycine + L-serine + L-glutamate + L-aspartate + 5 L-alanine + L-arginine + L-threonine + L-methionine + 5 L-leucine + L-valine + L-isoleucine + L-lysine + L-tyrosine in the cytoplasm. r_KLMA_40003_SP_degradation, no gene assigned.
- 27 ATP + 27 H2O + KLMA 40009 sp => 27 H+ + 27 ADP + 27 phosphate + 5 L-glycine + L-serine + 2 L-glutamine + L-methionine + 2 L-leucine + 4 L-valine + L-isoleucine + L-proline + 3 L-phenylalanine + L-tyrosine in the cytoplasm. r_KLMA_40009_SP_degradation, no gene assigned.
- 27 ATP + 27 H2O + KLMA 40019 sp => 27 H+ + 27 ADP + 27 phosphate + L-glycine + 6 L-serine + 2 L-glutamate + 3 L-aspartate + L-alanine + L-asparagine + 2 L-arginine + L-methionine + L-leucine + 2 L-valine + L-isoleucine in the cytoplasm. r_KLMA_40019_SP_degradation, no gene assigned.
- 540 ATP + 540 H2O + KLMA 40047 subunit => 540 H+ + 540 ADP + 540 phosphate + 33 L-glycine + 35 L-serine + 20 L-glutamate + 11 L-glutamine + 23 L-aspartate + 36 L-alanine + 24 L-asparagine + 14 L-arginine + 23 L-threonine + 12 L-cysteine + 4 L-tryptophan + 10 L-methionine + 36 L-leucine + 31 L-valine + 24 L-isoleucine + 33 L-lysine + 14 L-proline + 9 L-histidine + 13 L-phenylalanine + 12 L-tyrosine in the cytoplasm. r_KLMA_40047_subunit_degradation, no gene assigned.
- 27 ATP + 27 H2O + KLMA 40070 sp => 27 H+ + 27 ADP + 27 phosphate + L-glycine + 2 L-serine + L-glutamate + L-aspartate + 2 L-arginine + L-threonine + L-methionine + L-leucine + 2 L-valine + 3 L-isoleucine + 3 L-lysine + L-histidine + 2 L-phenylalanine in the cytoplasm. r_KLMA_40070_SP_degradation, no gene assigned.
- 611 ATP + 611 H2O + KLMA 40083 subunit => 611 H+ + 611 ADP + 611 phosphate + 30 L-glycine + 42 L-serine + 28 L-glutamate + 16 L-glutamine + 21 L-aspartate + 41 L-alanine + 21 L-asparagine + 21 L-arginine + 21 L-threonine + 6 L-cysteine + 6 L-tryptophan + 10 L-methionine + 45 L-leucine + 31 L-valine + 27 L-isoleucine + 29 L-lysine + 28 L-proline + 16 L-histidine + 17 L-phenylalanine + 15 L-tyrosine in the cytoplasm. r_KLMA_40083_subunit_degradation, no gene assigned.
- 27 ATP + 27 H2O + KLMA 40084 sp => 27 H+ + 27 ADP + 27 phosphate + L-glycine + L-serine + 2 L-glutamate + 2 L-glutamine + 4 L-alanine + L-asparagine + 2 L-methionine + 3 L-leucine + L-isoleucine + 3 L-proline + L-tyrosine in the cytoplasm. r_KLMA_40084_SP_degradation, no gene assigned.
- 27 ATP + 27 H2O + KLMA 40087 sp => 27 H+ + 27 ADP + 27 phosphate + L-glycine + L-serine + 3 L-glutamate + 2 L-aspartate + L-alanine + 3 L-threonine + L-methionine + 2 L-leucine + L-valine + L-isoleucine + 2 L-lysine + 2 L-proline + L-tyrosine in the cytoplasm. r_KLMA_40087_SP_degradation, no gene assigned.
- 652 ATP + 652 H2O + KLMA 40110 subunit => 652 H+ + 652 ADP + 652 phosphate + 24 L-glycine + 37 L-serine + 31 L-glutamate + 25 L-glutamine + 27 L-aspartate + 48 L-alanine + 24 L-asparagine + 18 L-arginine + 28 L-threonine + 5 L-cysteine + 3 L-tryptophan + 12 L-methionine + 48 L-leucine + 37 L-valine + 23 L-isoleucine + 38 L-lysine + 25 L-proline + 11 L-histidine + 23 L-phenylalanine + 16 L-tyrosine in the cytoplasm. r_KLMA_40110_subunit_degradation, no gene assigned.
- 27 ATP + 27 H2O + KLMA 40126 sp => 27 H+ + 27 ADP + 27 phosphate + L-alanine + L-arginine + L-threonine + 2 L-cysteine + 2 L-tryptophan + L-methionine + 7 L-leucine + L-valine + 4 L-isoleucine + L-phenylalanine in the cytoplasm. r_KLMA_40126_SP_degradation, no gene assigned.
- 704 ATP + 704 H2O + KLMA 40139 subunit => 704 H+ + 704 ADP + 704 phosphate + 34 L-glycine + 44 L-serine + 42 L-glutamate + 27 L-glutamine + 22 L-aspartate + 39 L-alanine + 20 L-asparagine + 22 L-arginine + 25 L-threonine + 8 L-cysteine + 3 L-tryptophan + 10 L-methionine + 56 L-leucine + 35 L-valine + 34 L-isoleucine + 37 L-lysine + 33 L-proline + 11 L-histidine + 19 L-phenylalanine + 22 L-tyrosine in the cytoplasm. r_KLMA_40139_subunit_degradation, no gene assigned.
- 27 ATP + 27 H2O + KLMA 40176 sp => 27 H+ + 27 ADP + 27 phosphate + L-glycine + 2 L-serine + 2 L-glutamate + L-glutamine + 4 L-alanine + L-asparagine + 2 L-arginine + 2 L-threonine + L-cysteine + L-tryptophan + L-methionine + L-leucine + L-isoleucine + L-phenylalanine in the cytoplasm. r_KLMA_40176_SP_degradation, no gene assigned.
- 500 ATP + 500 H2O + KLMA 40178 subunit => 500 H+ + 500 ADP + 500 phosphate + 23 L-glycine + 26 L-serine + 27 L-glutamate + 18 L-glutamine + 19 L-aspartate + 25 L-alanine + 10 L-asparagine + 18 L-arginine + 23 L-threonine + 2 L-cysteine + 6 L-tryptophan + 9 L-methionine + 29 L-leucine + 22 L-valine + 26 L-isoleucine + 32 L-lysine + 28 L-proline + 7 L-histidine + 19 L-phenylalanine + 17 L-tyrosine in the cytoplasm. r_KLMA_40178_subunit_degradation, no gene assigned.
- 27 ATP + 27 H2O + KLMA 40179 sp => 27 H+ + 27 ADP + 27 phosphate + L-glycine + 2 L-glutamate + 2 L-glutamine + 2 L-aspartate + 2 L-alanine + L-asparagine + L-cysteine + L-methionine + 4 L-leucine + L-valine + L-isoleucine + L-lysine + L-proline + L-tyrosine in the cytoplasm. r_KLMA_40179_SP_degradation, no gene assigned.
- 27 ATP + 27 H2O + KLMA 40217 sp => 27 H+ + 27 ADP + 27 phosphate + L-glycine + 4 L-serine + 2 L-glutamate + L-aspartate + 2 L-alanine + 2 L-asparagine + L-arginine + L-methionine + 2 L-histidine + 5 L-tyrosine in the cytoplasm. r_KLMA_40217_SP_degradation, no gene assigned.
- 661 ATP + 661 H2O + KLMA 40238 subunit => 661 H+ + 661 ADP + 661 phosphate + 35 L-glycine + 58 L-serine + 29 L-glutamate + 15 L-glutamine + 34 L-aspartate + 24 L-alanine + 19 L-asparagine + 27 L-arginine + 26 L-threonine + 8 L-cysteine + 8 L-tryptophan + 15 L-methionine + 46 L-leucine + 22 L-valine + 23 L-isoleucine + 37 L-lysine + 31 L-proline + 13 L-histidine + 21 L-phenylalanine + 19 L-tyrosine in the cytoplasm. r_KLMA_40238_subunit_degradation, no gene assigned.
- 27 ATP + 27 H2O + KLMA 40257 sp => 27 H+ + 27 ADP + 27 phosphate + 2 L-glycine + 4 L-serine + 2 L-glutamate + 2 L-glutamine + L-alanine + 2 L-arginine + 2 L-methionine + 3 L-leucine + L-isoleucine + L-proline + L-phenylalanine in the cytoplasm. r_KLMA_40257_SP_degradation, no gene assigned.
- 757 ATP + 757 H2O + KLMA 40259 subunit => 757 H+ + 757 ADP + 757 phosphate + 66 L-glycine + 48 L-serine + 31 L-glutamate + 15 L-glutamine + 30 L-aspartate + 47 L-alanine + 23 L-asparagine + 20 L-arginine + 34 L-threonine + 10 L-cysteine + 3 L-tryptophan + 25 L-methionine + 40 L-leucine + 35 L-valine + 39 L-isoleucine + 40 L-lysine + 30 L-proline + 10 L-histidine + 18 L-phenylalanine + 20 L-tyrosine in the cytoplasm. r_KLMA_40259_subunit_degradation, no gene assigned.
- 27 ATP + 27 H2O + KLMA 40267 sp => 27 H+ + 27 ADP + 27 phosphate + 2 L-glycine + L-serine + L-alanine + 4 L-arginine + 2 L-threonine + L-cysteine + L-methionine + 3 L-leucine + 2 L-valine + L-isoleucine + L-proline + 2 L-tyrosine in the cytoplasm. r_KLMA_40267_SP_degradation, no gene assigned.
- 27 ATP + 27 H2O + KLMA 40309 sp => 27 H+ + 27 ADP + 27 phosphate + 4 L-serine + L-glutamate + L-alanine + 3 L-methionine + 3 L-leucine + 3 L-valine + 2 L-isoleucine + 3 L-phenylalanine + L-tyrosine in the cytoplasm. r_KLMA_40309_SP_degradation, no gene assigned.
- 27 ATP + 27 H2O + KLMA 40337 sp => 27 H+ + 27 ADP + 27 phosphate + 2 L-serine + 3 L-glutamate + 2 L-glutamine + L-aspartate + L-alanine + L-asparagine + L-tryptophan + L-methionine + L-leucine + L-valine + L-isoleucine + 2 L-lysine + L-proline + L-histidine + L-phenylalanine + L-tyrosine in the cytoplasm. r_KLMA_40337_SP_degradation, no gene assigned.
- 27 ATP + 27 H2O + KLMA 40343 sp => 27 H+ + 27 ADP + 27 phosphate + L-glycine + L-serine + 2 L-alanine + L-asparagine + 2 L-threonine + 2 L-cysteine + L-methionine + 3 L-leucine + 4 L-valine + 2 L-isoleucine + 2 L-phenylalanine in the cytoplasm. r_KLMA_40343_SP_degradation, no gene assigned.
- 620 ATP + 620 H2O + KLMA 40344 subunit => 620 H+ + 620 ADP + 620 phosphate + 22 L-glycine + 26 L-serine + 26 L-glutamate + 16 L-glutamine + 42 L-aspartate + 22 L-alanine + 31 L-asparagine + 19 L-arginine + 27 L-threonine + 11 L-cysteine + 8 L-tryptophan + 11 L-methionine + 47 L-leucine + 32 L-valine + 30 L-isoleucine + 46 L-lysine + 18 L-proline + 9 L-histidine + 20 L-phenylalanine + 15 L-tyrosine in the cytoplasm. r_KLMA_40344_subunit_degradation, no gene assigned.
- 27 ATP + 27 H2O + KLMA 40359 sp => 27 H+ + 27 ADP + 27 phosphate + L-serine + L-glutamate + 3 L-alanine + L-asparagine + 2 L-cysteine + L-tryptophan + L-methionine + 2 L-leucine + L-valine + 2 L-isoleucine + L-lysine + L-proline + 2 L-phenylalanine + 2 L-tyrosine in the cytoplasm. r_KLMA_40359_SP_degradation, no gene assigned.
- 27 ATP + 27 H2O + KLMA 40361 sp => 27 H+ + 27 ADP + 27 phosphate + 3 L-serine + 2 L-glutamate + L-glutamine + L-alanine + L-asparagine + L-arginine + L-methionine + L-leucine + 2 L-isoleucine + L-lysine + 6 L-phenylalanine + L-tyrosine in the cytoplasm. r_KLMA_40361_SP_degradation, no gene assigned.
- 27 ATP + 27 H2O + KLMA 40391 sp => 27 H+ + 27 ADP + 27 phosphate + L-glycine + L-serine + 2 L-glutamine + 2 L-aspartate + 3 L-alanine + L-arginine + L-methionine + 2 L-leucine + 3 L-valine + 2 L-isoleucine + L-lysine + L-proline + L-tyrosine in the cytoplasm. r_KLMA_40391_SP_degradation, no gene assigned.
- 668 ATP + 668 H2O + KLMA 40404 subunit => 668 H+ + 668 ADP + 668 phosphate + 44 L-glycine + 26 L-serine + 32 L-glutamate + 20 L-glutamine + 28 L-aspartate + 48 L-alanine + 23 L-asparagine + 18 L-arginine + 33 L-threonine + 9 L-cysteine + 6 L-tryptophan + 8 L-methionine + 33 L-leucine + 44 L-valine + 37 L-isoleucine + 36 L-lysine + 21 L-proline + 9 L-histidine + 23 L-phenylalanine + 17 L-tyrosine in the cytoplasm. r_KLMA_40404_subunit_degradation, no gene assigned.
- 27 ATP + 27 H2O + KLMA 40436 sp => 27 H+ + 27 ADP + 27 phosphate + L-glycine + 3 L-serine + 2 L-glutamate + 2 L-glutamine + L-arginine + L-methionine + 2 L-leucine + 4 L-lysine + 3 L-proline + L-histidine + L-tyrosine in the cytoplasm. r_KLMA_40436_SP_degradation, no gene assigned.
- 27 ATP + 27 H2O + KLMA 40445 sp => 27 H+ + 27 ADP + 27 phosphate + L-glutamine + 3 L-alanine + L-arginine + 2 L-methionine + L-leucine + 2 L-valine + 3 L-lysine + 2 L-proline + L-histidine + 4 L-phenylalanine + L-tyrosine in the cytoplasm. r_KLMA_40445_SP_degradation, no gene assigned.
- 27 ATP + 27 H2O + KLMA 40459 sp => 27 H+ + 27 ADP + 27 phosphate + 2 L-serine + L-glutamate + 2 L-glutamine + 2 L-aspartate + 2 L-asparagine + L-arginine + L-cysteine + L-methionine + L-valine + L-isoleucine + L-lysine + L-histidine + 3 L-phenylalanine + 2 L-tyrosine in the cytoplasm. r_KLMA_40459_SP_degradation, no gene assigned.
- 27 ATP + 27 H2O + KLMA 40467 sp => 27 H+ + 27 ADP + 27 phosphate + 2 L-glycine + L-serine + L-aspartate + L-asparagine + L-arginine + L-cysteine + 2 L-methionine + 4 L-leucine + 3 L-valine + L-isoleucine + L-proline + 2 L-phenylalanine + L-tyrosine in the cytoplasm. r_KLMA_40467_SP_degradation, no gene assigned.
- 27 ATP + 27 H2O + KLMA 40468 sp => 27 H+ + 27 ADP + 27 phosphate + 2 L-serine + 2 L-glutamine + 3 L-alanine + L-asparagine + 3 L-arginine + 3 L-threonine + L-methionine + L-leucine + 2 L-valine + L-lysine + 2 L-phenylalanine in the cytoplasm. r_KLMA_40468_SP_degradation, no gene assigned.
- 557 ATP + 557 H2O + KLMA 40470 subunit => 557 H+ + 557 ADP + 557 phosphate + 31 L-glycine + 26 L-serine + 23 L-glutamate + 14 L-glutamine + 33 L-aspartate + 28 L-alanine + 16 L-asparagine + 19 L-arginine + 31 L-threonine + 2 L-cysteine + 5 L-tryptophan + 10 L-methionine + 35 L-leucine + 31 L-valine + 30 L-isoleucine + 40 L-lysine + 15 L-proline + 7 L-histidine + 16 L-phenylalanine + 18 L-tyrosine in the cytoplasm. r_KLMA_40470_subunit_degradation, no gene assigned.
- 27 ATP + 27 H2O + KLMA 40471 sp => 27 H+ + 27 ADP + 27 phosphate + 2 L-serine + 2 L-glutamate + L-alanine + 2 L-asparagine + L-arginine + L-methionine + 2 L-leucine + 2 L-valine + 3 L-isoleucine + L-lysine + 2 L-proline + L-histidine + L-tyrosine in the cytoplasm. r_KLMA_40471_SP_degradation, no gene assigned.
- 27 ATP + 27 H2O + KLMA 40486 sp => 27 H+ + 27 ADP + 27 phosphate + 3 L-glycine + L-glutamate + 2 L-alanine + 2 L-asparagine + L-arginine + L-threonine + L-methionine + L-leucine + 2 L-valine + 5 L-lysine + 2 L-proline in the cytoplasm. r_KLMA_40486_SP_degradation, no gene assigned.
- 512 ATP + 512 H2O + KLMA 40488 subunit => 512 H+ + 512 ADP + 512 phosphate + 15 L-glycine + 38 L-serine + 22 L-glutamate + 19 L-glutamine + 27 L-aspartate + 17 L-alanine + 26 L-asparagine + 16 L-arginine + 17 L-threonine + 5 L-cysteine + 3 L-tryptophan + 9 L-methionine + 42 L-leucine + 24 L-valine + 33 L-isoleucine + 30 L-lysine + 11 L-proline + 9 L-histidine + 17 L-phenylalanine + 15 L-tyrosine in the cytoplasm. r_KLMA_40488_subunit_degradation, no gene assigned.
- 27 ATP + 27 H2O + KLMA 40491 sp => 27 H+ + 27 ADP + 27 phosphate + 3 L-glycine + 3 L-serine + 3 L-alanine + L-asparagine + L-threonine + L-methionine + L-leucine + 5 L-valine + L-isoleucine + L-lysine + L-phenylalanine in the cytoplasm. r_KLMA_40491_SP_degradation, no gene assigned.
- 27 ATP + 27 H2O + KLMA 40509 sp => 27 H+ + 27 ADP + 27 phosphate + L-glycine + L-glutamine + 2 L-alanine + 3 L-threonine + L-cysteine + L-tryptophan + L-methionine + L-leucine + 3 L-valine + 3 L-isoleucine + L-lysine + L-proline + 2 L-tyrosine in the cytoplasm. r_KLMA_40509_SP_degradation, no gene assigned.
- 27 ATP + 27 H2O + KLMA 40511 sp => 27 H+ + 27 ADP + 27 phosphate + 2 L-glycine + 2 L-alanine + L-arginine + L-threonine + L-tryptophan + L-methionine + L-leucine + 2 L-valine + 2 L-lysine + 4 L-proline + 3 L-phenylalanine + L-tyrosine in the cytoplasm. r_KLMA_40511_SP_degradation, no gene assigned.